Gut microbiome atlas model msp_0125: Sphingolipid metabolism
Organism: Firmicutes bacterium CAG:24 / [Clostridium] sp. 2789STDY5834869 & 2789STDY5834922 (metagenomic species pangenome msp_0125)
5 reactions.
The model file names no subsystems; reactions are grouped by the subsystem or pathway that their identifiers have in BiGG, VMH, KEGG or MetaCyc, so a group may be only a fragment of its pathway.

- H2O + LacCer → beta D-Galactose + Glucocerebroside in the cytosol. beta-D-Galactosyl-1,4-beta-D-glucosylceramide galactohydrolase (EC 3.2.1.23), no gene assigned.
- H2O + GM4 → Neu5Ac + Cerebroside in the cytosol. Acylneuraminyl hydrolase (EC 3.2.1.18), no gene assigned.
- H2O + Sulfatide → Sulfate + H+ + Cerebroside in the cytosol. Sulfatide sulfohydrolase (EC 3.1.6.1, 3.1.6.8), no gene assigned.
- H2O + LacCer → Galactose + Glucocerebroside in the cytosol. beta-D-Galactosyl-1,4-beta-D-glucosylceramide galactohydrolase (EC 3.2.1.23), no gene assigned.
- H2O + Digalactosylceramide → Galactose + Cerebroside in the cytosol. Digalactosylceramide galactohydrolase (EC 3.2.1.22), no gene assigned.